KBase model GCF_000238255.3: Methane metabolism
Organism: Pseudoalteromonas spongiae UST010723-006
3 reactions and 3 genes.
The model file names no subsystems; reactions are grouped by the subsystem or pathway that their identifiers have in BiGG, VMH, KEGG or MetaCyc, so a group may be only a fragment of its pathway.

1. ATP:D-fructose-6-phosphate 1-phosphotransferase, EC 2.7.1.11
   ATP + D-fructose-6-phosphate <-> ADP + H+ + D-fructose-1,6-bisphosphate  (cytosol)
   Genes: PSPO_RS06615

2. D-Fructose-1,6-bisphosphate 1-phosphohydrolase, EC 3.1.3.11
   H2O + D-fructose-1,6-bisphosphate -> Phosphate + D-fructose-6-phosphate  (cytosol)
   Genes: PSPO_RS11495

3. D-fructose-1,6-bisphosphate D-glyceraldehyde-3-phosphate-lyase (glycerone-phosphate-forming), EC 4.1.2.13
   D-fructose-1,6-bisphosphate <-> Glycerone-phosphate + Glyceraldehyde3-phosphate  (cytosol)
   Genes: PSPO_RS02590